MegaModel for ASV00007 from 2 GCFs (ModelSEED/ProjectNotebooks): Cysteine Metabolism
Organism: an organism or community that the file does not name
3 reactions and 2 genes.
The model file names no subsystems; reactions are grouped by the subsystem or pathway that their identifiers have in BiGG, VMH, KEGG or MetaCyc, so a group may be only a fragment of its pathway.

1. Alanyl Aminopeptidase (Cys-Gly), EC 3.4.11.1, 3.4.11.2, 3.4.11.23, 3.4.13.-, 3.4.13.18
   L-cysteinylglycine + H2O → L-cysteine + Glycine  (cytosol)
   Genes: Akkermansia_muciniphila_YL44__.RAST.CDS.51
   Rhea 28786; KEGG R00899; MetaNetX MNXR95828

2. 3, 5-Bisphosphate Nucleotidase, EC 3.1.3.7, 3.1.3.97
   H2O + adenosine 3,5-bismonophosphate(4-) → AMP + phosphate  (cytosol)
   Rhea 10043; KEGG R00188; MetaNetX MNXR96321

3. cysteine synthase, EC 2.5.1.47
   O-Acetyl-L-serine + Hydrogen sulfide → Acetate + L-cysteine + H+  (cytosol)
   Genes: Akkermansia_muciniphila_YL44__.RAST.CDS.1324
   MetaNetX MNXR30965

Genes: Akkermansia_muciniphila_YL44__.RAST.CDS.51, Akkermansia_muciniphila_YL44__.RAST.CDS.1324